One subsystem of AGORA2 Escherichia coli KTE10, a genome-scale metabolic model of Escherichia coli KTE10, version 2.01: 1154 reactions (part 4 of 6).

reaction | equation | compartment | EC | gene rule | PMID
Glycyl-L-aspartate transport via ABC system, periplasmatic | ATP [cytosol] + Glycyl-L-aspartate [periplasm] + H2O [cytosol] → ADP [cytosol] + Glycyl-L-aspartate [cytosol] + H+ [cytosol] + phosphate [cytosol] | several | - | - | -
glycine betaine diffusion extracellular to periplasm | glycine betaine [extracellular space] ⇌ glycine betaine [periplasm] | several | - | - | -
Glycine betaine transport via ABC system, periplasmatic | ATP [cytosol] + glycine betaine [periplasm] + H2O [cytosol] → ADP [cytosol] + glycine betaine [cytosol] + H+ [cytosol] + phosphate [cytosol] | several | - | - | -
Glycine betaine transport via proton symport, reversible, periplasmatic | glycine betaine [periplasm] + H+ [periplasm] ⇌ glycine betaine [cytosol] + H+ [cytosol] | several | - | - | -
Glycerol 3-phosphate diffusion extracellular to periplasm | Glycerol 3-phosphate [extracellular space] ⇌ Glycerol 3-phosphate [periplasm] | several | - | - | -
sn-Glycerol 3-phosphate transport via ABC system, periplasmatic | ATP [cytosol] + Glycerol 3-phosphate [periplasm] + H2O [cytosol] → ADP [cytosol] + Glycerol 3-phosphate [cytosol] + H+ [cytosol] + phosphate [cytosol] | several | 3.6.3.20 | - | -
glycerol-3-phosphate transport in via proton symport irreversible, periplasmatic | Glycerol 3-phosphate [periplasm] + H+ [periplasm] → Glycerol 3-phosphate [cytosol] + H+ [cytosol] | several | - | - | -
Gly-Cys diffusion extracellular to periplasm | Gly-Cys [extracellular space] ⇌ Gly-Cys [periplasm] | several | - | - | -
Gly-Cys ABC transporter, periplasmatic | ATP [cytosol] + Gly-Cys [periplasm] + H2O [cytosol] → ADP [cytosol] + Gly-Cys [cytosol] + H+ [cytosol] + phosphate [cytosol] | several | - | - | -
Glycerol diffusion extracellular to periplasm | Glycerol [extracellular space] ⇌ Glycerol [periplasm] | several | - | - | -
Glycerol Transport via Channel, periplasmatic | Glycerol [cytosol] ⇌ Glycerol [periplasm] | several | - | - | -
Glycyl-L-glutamine diffusion extracellular to periplasm | Glycyl-L-glutamine [extracellular space] ⇌ Glycyl-L-glutamine [periplasm] | several | - | - | -
Glycyl-L-glutamine transport via ABC system, periplasmatic | ATP [cytosol] + Glycyl-L-glutamine [periplasm] + H2O [cytosol] → ADP [cytosol] + Glycyl-L-glutamine [cytosol] + H+ [cytosol] + phosphate [cytosol] | several | - | - | -
Glycyl-L-glutamate diffusion extracellular to periplasm | Glycyl-L-glutamate [extracellular space] ⇌ Glycyl-L-glutamate [periplasm] | several | - | - | -
Glycyl-L-glutamate transport via ABC system, periplasmatic | ATP [cytosol] + Glycyl-L-glutamate [periplasm] + H2O [cytosol] → ADP [cytosol] + Glycyl-L-glutamate [cytosol] + H+ [cytosol] + phosphate [cytosol] | several | - | - | -
Glycylleucine diffusion extracellular to periplasm | Glycylleucine [extracellular space] ⇌ Glycylleucine [periplasm] | several | - | - | -
Transport of Glycylleucine by the Apical Pept1 Amino Acid Transporters, periplasmatic | Glycylleucine [periplasm] + H+ [periplasm] → Glycylleucine [cytosol] + H+ [cytosol] | several | - | - | -
Glycyl-L-methionine diffusion extracellular to periplasm | Glycyl-L-methionine [extracellular space] ⇌ Glycyl-L-methionine [periplasm] | several | - | - | -
Glycyl-L-methionine transport via ABC system, periplasmatic | ATP [cytosol] + Glycyl-L-methionine [periplasm] + H2O [cytosol] → ADP [cytosol] + Glycyl-L-methionine [cytosol] + H+ [cytosol] + phosphate [cytosol] | several | - | - | -
Glycylphenylalanine diffusion extracellular to periplasm | Glycylphenylalanine [extracellular space] ⇌ Glycylphenylalanine [periplasm] | several | - | - | -
Glycyl-L-phenylalanine transport via ABC system, periplasmatic | ATP [cytosol] + Glycylphenylalanine [periplasm] + H2O [cytosol] → ADP [cytosol] + Glycylphenylalanine [cytosol] + H+ [cytosol] + phosphate [cytosol] | several | - | - | -
Glycylproline diffusion extracellular to periplasm | Glycylproline [extracellular space] ⇌ Glycylproline [periplasm] | several | - | - | -
Glycyl-L-proline transport via ABC system, periplasmatic | ATP [cytosol] + Glycylproline [periplasm] + H2O [cytosol] → ADP [cytosol] + Glycylproline [cytosol] + H+ [cytosol] + phosphate [cytosol] | several | - | - | -
Glycyl-L-tyrosine diffusion extracellular to periplasm | Glycyl-L-tyrosine [extracellular space] ⇌ Glycyl-L-tyrosine [periplasm] | several | - | - | -
Glycyl-L-tyrosine transport via ABC system, periplasmatic | ATP [cytosol] + Glycyl-L-tyrosine [periplasm] + H2O [cytosol] → ADP [cytosol] + Glycyl-L-tyrosine [cytosol] + H+ [cytosol] + phosphate [cytosol] | several | - | - | -
Glycine diffusion extracellular to periplasm | Glycine [extracellular space] ⇌ Glycine [periplasm] | several | - | - | -
Glycine Reversible Transport via Proton Symport, periplasmatic | Glycine [periplasm] + H+ [periplasm] ⇌ Glycine [cytosol] + H+ [cytosol] | several | - | - | -
Gemfibrozil 1-O-Beta-Glucuronide diffusion extracellular to periplasm | Gemfibrozil 1-O-Beta-Glucuronide [extracellular space] ⇌ Gemfibrozil 1-O-Beta-Glucuronide [periplasm] | several | - | - | -
Glucuronate transport in via proton symport Gemfibrozil 1-O-Beta-Glucuronide, periplasmatic | Gemfibrozil 1-O-Beta-Glucuronide [periplasm] + H+ [periplasm] → Gemfibrozil 1-O-Beta-Glucuronide [cytosol] + H+ [cytosol] | several | - | - | -
M3 Glucuronide diffusion extracellular to periplasm | M3 Glucuronide [extracellular space] ⇌ M3 Glucuronide [periplasm] | several | - | - | -
Glucuronate transport in via proton symport M3 Glucuronide, periplasmatic | M3 Glucuronide [periplasm] + H+ [periplasm] → M3 Glucuronide [cytosol] + H+ [cytosol] | several | - | - | -
beta-glucuronidase reaction product export Gemfibrozil M3 (Benzoic Acid Metabolite), periplasmatic | Gemfibrozil M3 (Benzoic Acid Metabolite) [cytosol] → Gemfibrozil M3 (Benzoic Acid Metabolite) [periplasm] | several | - | - | -
Gemfibrozil M3 (Benzoic Acid Metabolite) diffusion extracellular to periplasm | Gemfibrozil M3 (Benzoic Acid Metabolite) [extracellular space] ⇌ Gemfibrozil M3 (Benzoic Acid Metabolite) [periplasm] | several | - | - | -
M2 Glucuronide diffusion extracellular to periplasm | M2 Glucuronide [extracellular space] ⇌ M2 Glucuronide [periplasm] | several | - | - | -
Glucuronate transport in via proton symport M2 Glucuronide, periplasmatic | M2 Glucuronide [periplasm] + H+ [periplasm] → M2 Glucuronide [cytosol] + H+ [cytosol] | several | - | - | -
beta-glucuronidase reaction product export Gemfibrozil M2 (Benzyl Alcohol Metabolite), periplasmatic | Gemfibrozil M2 (Benzyl Alcohol Metabolite) [cytosol] → Gemfibrozil M2 (Benzyl Alcohol Metabolite) [periplasm] | several | - | - | -
Gemfibrozil M2 (Benzyl Alcohol Metabolite) diffusion extracellular to periplasm | Gemfibrozil M2 (Benzyl Alcohol Metabolite) [extracellular space] ⇌ Gemfibrozil M2 (Benzyl Alcohol Metabolite) [periplasm] | several | - | - | -
M1 Glucuronide diffusion extracellular to periplasm | M1 Glucuronide [extracellular space] ⇌ M1 Glucuronide [periplasm] | several | - | - | -
Glucuronate transport in via proton symport M1 Glucuronide, periplasmatic | M1 Glucuronide [periplasm] + H+ [periplasm] → M1 Glucuronide [cytosol] + H+ [cytosol] | several | - | - | -
beta-glucuronidase reaction product export Gemfibrozil M1 (4-Ring Hydroxylated Metabolite), periplasmatic | Gemfibrozil M1 (4-Ring Hydroxylated Metabolite) [cytosol] → Gemfibrozil M1 (4-Ring Hydroxylated Metabolite) [periplasm] | several | - | - | -
Gemfibrozil M1 (4-Ring Hydroxylated Metabolite) diffusion extracellular to periplasm | Gemfibrozil M1 (4-Ring Hydroxylated Metabolite) [extracellular space] ⇌ Gemfibrozil M1 (4-Ring Hydroxylated Metabolite) [periplasm] | several | - | - | -
beta-glucuronidase reaction product export Gemfibrozil, periplasmatic | Gemfibrozil [cytosol] → Gemfibrozil [periplasm] | several | - | - | -
Gemfibrozil diffusion extracellular to periplasm | Gemfibrozil [extracellular space] ⇌ Gemfibrozil [periplasm] | several | - | - | -
Guanosine diffusion extracellular to periplasm | Guanosine [extracellular space] ⇌ Guanosine [periplasm] | several | - | - | -
Guanosine Transport in via Proton Symport Reversible, periplasmatic | Guanosine [periplasm] + H+ [periplasm] ⇌ Guanosine [cytosol] + H+ [cytosol] | several | - | - | -
glucuronide-thiomethyl-acetaminophen conjugate diffusion extracellular to periplasm | glucuronide-thiomethyl-acetaminophen conjugate [extracellular space] ⇌ glucuronide-thiomethyl-acetaminophen conjugate [periplasm] | several | - | - | -
Glucuronate transport in via proton symport glucuronide-thiomethyl-acetaminophen conjugate, periplasmatic | glucuronide-thiomethyl-acetaminophen conjugate [periplasm] + H+ [periplasm] → glucuronide-thiomethyl-acetaminophen conjugate [cytosol] + H+ [cytosol] | several | - | - | -
Water diffusion extracellular to periplasm | H2O [extracellular space] ⇌ H2O [periplasm] | several | - | - | -
H2O Transport via Diffusion, periplasmatic | H2O [periplasm] ⇌ H2O [cytosol] | several | - | - | -
hydrogen transport, periplasmatic | Hydrogen [cytosol] ⇌ Hydrogen [periplasm] | several | - | - | -
Hydrogen diffusion extracellular to periplasm | Hydrogen [extracellular space] ⇌ Hydrogen [periplasm] | several | - | - | -
Hexadecanoate (n-C16:0) diffusion extracellular to periplasm | Hexadecanoate (n-C16:0) [extracellular space] ⇌ Hexadecanoate (n-C16:0) [periplasm] | several | - | - | -
Hexadecanoate transport via proton symport, periplasmatic | H+ [periplasm] + Hexadecanoate (n-C16:0) [periplasm] → H+ [cytosol] + Hexadecanoate (n-C16:0) [cytosol] | several | - | - | -
hexanesulfonate diffusion extracellular to periplasm | hexanesulfonate [extracellular space] ⇌ hexanesulfonate [periplasm] | several | - | - | -
hexanesulfonate transport via ABC system, periplasmatic | ATP [cytosol] + H2O [cytosol] + hexanesulfonate [periplasm] → ADP [cytosol] + H+ [cytosol] + hexanesulfonate [cytosol] + phosphate [cytosol] | several | - | - | -
Mercury (Hg+2) ABC transporter, periplasmatic | ATP [cytosol] + H2O [cytosol] + Hg2+ [cytosol] → ADP [cytosol] + H+ [cytosol] + Hg2+ [periplasm] + phosphate [cytosol] | several | - | - | -
Hg2+ diffusion extracellular to periplasm | Hg2+ [extracellular space] ⇌ Hg2+ [periplasm] | several | - | - | -
L-histidine diffusion extracellular to periplasm | L-histidine [extracellular space] ⇌ L-histidine [periplasm] | several | - | - | -
Transport of L-Histidine by Y+ Transporter, periplasmatic | L-histidine [cytosol] ⇌ L-histidine [periplasm] | several | - | - | -
L-histidine transport via ABC system, periplasmatic | ATP [cytosol] + H2O [cytosol] + L-histidine [periplasm] → ADP [cytosol] + H+ [cytosol] + L-histidine [cytosol] + phosphate [cytosol] | several | 3.6.3.21 | - | -
L histidine transport in via proton symport, periplasmatic | H+ [periplasm] + L-histidine [periplasm] → H+ [cytosol] + L-histidine [cytosol] | several | - | - | -
Hesperetin 3,7-Diglucuronide diffusion extracellular to periplasm | Hesperetin 3,7-Diglucuronide [extracellular space] ⇌ Hesperetin 3,7-Diglucuronide [periplasm] | several | - | - | -
Glucuronate transport in via proton symport Hesperetin 3 7-Diglucuronide, periplasmatic | H+ [periplasm] + Hesperetin 3,7-Diglucuronide [periplasm] → H+ [cytosol] + Hesperetin 3,7-Diglucuronide [cytosol] | several | - | - | -
Hesperetin 3-O-Glucuronide 7-Sulfate diffusion extracellular to periplasm | Hesperetin 3-O-Glucuronide 7-Sulfate [extracellular space] ⇌ Hesperetin 3-O-Glucuronide 7-Sulfate [periplasm] | several | - | - | -
Glucuronate transport in via proton symport Hesperetin 3-O-Glucuronide 7-Sulfate, periplasmatic | H+ [periplasm] + Hesperetin 3-O-Glucuronide 7-Sulfate [periplasm] → H+ [cytosol] + Hesperetin 3-O-Glucuronide 7-Sulfate [cytosol] | several | - | - | -
Hesperetin 3-O-Glucuronide (Aglycone Of Hesperidin) diffusion extracellular to periplasm | Hesperetin 3-O-Glucuronide (Aglycone Of Hesperidin) [extracellular space] ⇌ Hesperetin 3-O-Glucuronide (Aglycone Of Hesperidin) [periplasm] | several | - | - | -
Glucuronate transport in via proton symport Hesperetin 3-O-Glucuronide (Aglycone Of Hesperidin), periplasmatic | H+ [periplasm] + Hesperetin 3-O-Glucuronide (Aglycone Of Hesperidin) [periplasm] → H+ [cytosol] + Hesperetin 3-O-Glucuronide (Aglycone Of Hesperidin) [cytosol] | several | - | - | -
beta-glucuronidase reaction product export Hesperetin 3-O-Glucuronide (Aglycone Of Hesperidin), periplasmatic | Hesperetin 3-O-Glucuronide (Aglycone Of Hesperidin) [cytosol] → Hesperetin 3-O-Glucuronide (Aglycone Of Hesperidin) [periplasm] | several | - | - | -
beta-glucuronidase reaction product export Hesperetin 3-O-Sulfate, periplasmatic | Hesperetin 3-O-Sulfate [cytosol] → Hesperetin 3-O-Sulfate [periplasm] | several | - | - | -
Hesperetin 3-O-Sulfate diffusion extracellular to periplasm | Hesperetin 3-O-Sulfate [extracellular space] ⇌ Hesperetin 3-O-Sulfate [periplasm] | several | - | - | -
Hesperetin 7-O-Glucuronide 3-Sulfate diffusion extracellular to periplasm | Hesperetin 7-O-Glucuronide 3-Sulfate [extracellular space] ⇌ Hesperetin 7-O-Glucuronide 3-Sulfate [periplasm] | several | - | - | -
Glucuronate transport in via proton symport Hesperetin 7-O-Glucuronide 3-Sulfate, periplasmatic | H+ [periplasm] + Hesperetin 7-O-Glucuronide 3-Sulfate [periplasm] → H+ [cytosol] + Hesperetin 7-O-Glucuronide 3-Sulfate [cytosol] | several | - | - | -
Hesperetin 7-O-Glucuronide (Aglycone Of Hesperidin) diffusion extracellular to periplasm | Hesperetin 7-O-Glucuronide (Aglycone Of Hesperidin) [extracellular space] ⇌ Hesperetin 7-O-Glucuronide (Aglycone Of Hesperidin) [periplasm] | several | - | - | -
Glucuronate transport in via proton symport Hesperetin 7-O-Glucuronide (Aglycone Of Hesperidin), periplasmatic | H+ [periplasm] + Hesperetin 7-O-Glucuronide (Aglycone Of Hesperidin) [periplasm] → H+ [cytosol] + Hesperetin 7-O-Glucuronide (Aglycone Of Hesperidin) [cytosol] | several | - | - | -
beta-glucuronidase reaction product export Hesperetin 7-O-Glucuronide (Aglycone Of Hesperidin), periplasmatic | Hesperetin 7-O-Glucuronide (Aglycone Of Hesperidin) [cytosol] → Hesperetin 7-O-Glucuronide (Aglycone Of Hesperidin) [periplasm] | several | - | - | -
beta-glucuronidase reaction product export Hesperetin 7-O-Sulfate, periplasmatic | Hesperetin 7-O-Sulfate [cytosol] → Hesperetin 7-O-Sulfate [periplasm] | several | - | - | -
Hesperetin 7-O-Sulfate diffusion extracellular to periplasm | Hesperetin 7-O-Sulfate [extracellular space] ⇌ Hesperetin 7-O-Sulfate [periplasm] | several | - | - | -
beta-glucuronidase reaction product export Hesperetin, periplasmatic | Hesperetin [cytosol] → Hesperetin [periplasm] | several | - | - | -
Hesperetin diffusion extracellular to periplasm | Hesperetin [extracellular space] ⇌ Hesperetin [periplasm] | several | - | - | -
Hypoxanthine diffusion extracellular to periplasm | Hypoxanthine [extracellular space] ⇌ Hypoxanthine [periplasm] | several | - | - | -
Hypoxanthine transport irreversible, periplasmatic | Hypoxanthine [periplasm] → Hypoxanthine [cytosol] | several | - | - | -
proton diffusion extracellular to periplasm | H+ [extracellular space] ⇌ H+ [periplasm] | several | - | - | -
ibuprofen acyl glucuronide diffusion extracellular to periplasm | ibuprofen acyl glucuronide [extracellular space] ⇌ ibuprofen acyl glucuronide [periplasm] | several | - | - | -
Glucuronate transport in via proton symport ibuprofen acyl glucuronide, periplasmatic | H+ [periplasm] + ibuprofen acyl glucuronide [periplasm] → H+ [cytosol] + ibuprofen acyl glucuronide [cytosol] | several | - | - | -
beta-glucuronidase reaction product export ibuprofen-S, periplasmatic | ibuprofen-S [cytosol] → ibuprofen-S [periplasm] | several | - | - | -
ibuprofen-S diffusion extracellular to periplasm | ibuprofen-S [extracellular space] ⇌ ibuprofen-S [periplasm] | several | - | - | -
L-Idonate diffusion extracellular to periplasm | L-Idonate [extracellular space] ⇌ L-Idonate [periplasm] | several | - | - | -
L-idonate transport via proton symport, reversible, periplasmatic | H+ [periplasm] + L-Idonate [periplasm] ⇌ H+ [cytosol] + L-Idonate [cytosol] | several | 3.6.3 | - | -
L-isoleucine diffusion extracellular to periplasm | L-isoleucine [extracellular space] ⇌ L-isoleucine [periplasm] | several | - | - | -
L-isoleucine transport via ABC system, periplasmatic | ATP [cytosol] + H2O [cytosol] + L-isoleucine [periplasm] → ADP [cytosol] + H+ [cytosol] + L-isoleucine [cytosol] + phosphate [cytosol] | several | - | - | -
L-isoleucine reversible transport via proton symport, periplasmatic | H+ [periplasm] + L-isoleucine [periplasm] ⇌ H+ [cytosol] + L-isoleucine [cytosol] | several | - | - | -
Indomethacin Glucuronide diffusion extracellular to periplasm | Indomethacin Glucuronide [extracellular space] ⇌ Indomethacin Glucuronide [periplasm] | several | - | - | -
Glucuronate transport in via proton symport Indomethacin Glucuronide, periplasmatic | H+ [periplasm] + Indomethacin Glucuronide [periplasm] → H+ [cytosol] + Indomethacin Glucuronide [cytosol] | several | - | - | -
beta-glucuronidase reaction product export Indomethacin, periplasmatic | Indomethacin [cytosol] → Indomethacin [periplasm] | several | - | - | -
Indomethacin diffusion extracellular to periplasm | Indomethacin [extracellular space] ⇌ Indomethacin [periplasm] | several | - | - | -
indole-3-acetate diffusion extracellular to periplasm | indole-3-acetate [extracellular space] ⇌ indole-3-acetate [periplasm] | several | - | - | -
Indole-3-acetate transport in via proton symport reversible, periplasmatic | H+ [periplasm] + indole-3-acetate [periplasm] ⇌ H+ [cytosol] + indole-3-acetate [cytosol] | several | - | - | -
Indole diffusion extracellular to periplasm | Indole [extracellular space] ⇌ Indole [periplasm] | several | - | - | -
Indole transport via proton symport, reversible, periplasmatic | H+ [periplasm] + Indole [periplasm] ⇌ H+ [cytosol] + Indole [cytosol] | several | - | - | -
Inosine diffusion extracellular to periplasm | Inosine [extracellular space] ⇌ Inosine [periplasm] | several | - | - | -
Inosine Transport in via Proton Symport, Reversible, periplasmatic | H+ [periplasm] + Inosine [periplasm] ⇌ H+ [cytosol] + Inosine [cytosol] | several | - | - | -
Indanyl Glucuronide M1 diffusion extracellular to periplasm | Indanyl Glucuronide M1 [extracellular space] ⇌ Indanyl Glucuronide M1 [periplasm] | several | - | - | -
Glucuronate transport in via proton symport Indanyl Glucuronide M1, periplasmatic | H+ [periplasm] + Indanyl Glucuronide M1 [periplasm] → H+ [cytosol] + Indanyl Glucuronide M1 [cytosol] | several | - | - | -
beta-glucuronidase reaction product export Indinavir, periplasmatic | Indinavir [cytosol] → Indinavir [periplasm] | several | - | - | -
Indinavir diffusion extracellular to periplasm | Indinavir [extracellular space] ⇌ Indinavir [periplasm] | several | - | - | -
Isethionic acid diffusion extracellular to periplasm | Isethionic acid [extracellular space] ⇌ Isethionic acid [periplasm] | several | - | - | -
isethionate transport via ABC system, periplasmatic | ATP [cytosol] + H2O [cytosol] + Isethionic acid [periplasm] → ADP [cytosol] + H+ [cytosol] + Isethionic acid [cytosol] + phosphate [cytosol] | several | - | - | -
Isoniazid diffusion extracellular to periplasm | Isoniazid [extracellular space] ⇌ Isoniazid [periplasm] | several | - | - | -
Isoniazid permease, periplasmatic | Isoniazid [periplasm] ⇌ Isoniazid [cytosol] | several | - | - | -
Isosorbide 5-Mononitrate 2-Beta-D-Glucuronide diffusion extracellular to periplasm | Isosorbide 5-Mononitrate 2-Beta-D-Glucuronide [extracellular space] ⇌ Isosorbide 5-Mononitrate 2-Beta-D-Glucuronide [periplasm] | several | - | - | -
Glucuronate transport in via proton symport Isosorbide 5-Mononitrate 2-Beta-D-Glucuronide, periplasmatic | H+ [periplasm] + Isosorbide 5-Mononitrate 2-Beta-D-Glucuronide [periplasm] → H+ [cytosol] + Isosorbide 5-Mononitrate 2-Beta-D-Glucuronide [cytosol] | several | - | - | -
beta-glucuronidase reaction product export Isosorbide 5-Mononitrate, periplasmatic | Isosorbide 5-Mononitrate [cytosol] → Isosorbide 5-Mononitrate [periplasm] | several | - | - | -
Isosorbide 5-Mononitrate  diffusion extracellular to periplasm | Isosorbide 5-Mononitrate [extracellular space] ⇌ Isosorbide 5-Mononitrate [periplasm] | several | - | - | -
Ketoprofen Glucuronide diffusion extracellular to periplasm | Ketoprofen Glucuronide [extracellular space] ⇌ Ketoprofen Glucuronide [periplasm] | several | - | - | -
Glucuronate transport in via proton symport Ketoprofen Glucuronide, periplasmatic | H+ [periplasm] + Ketoprofen Glucuronide [periplasm] → H+ [cytosol] + Ketoprofen Glucuronide [cytosol] | several | - | - | -
beta-glucuronidase reaction product export Ketoprofen (2-(3-Benzoylphenyl)Propionic Acid), periplasmatic | Ketoprofen (2-(3-Benzoylphenyl)Propionic Acid) [cytosol] → Ketoprofen (2-(3-Benzoylphenyl)Propionic Acid) [periplasm] | several | - | - | -
Ketoprofen (2-(3-Benzoylphenyl)Propionic Acid) diffusion extracellular to periplasm | Ketoprofen (2-(3-Benzoylphenyl)Propionic Acid) [extracellular space] ⇌ Ketoprofen (2-(3-Benzoylphenyl)Propionic Acid) [periplasm] | several | - | - | -
potassium diffusion extracellular to periplasm | potassium [extracellular space] ⇌ potassium [periplasm] | several | - | - | -
potassium transport via uniport reversible (facilitated diffusion), periplasmatic | potassium [periplasm] ⇌ potassium [cytosol] | several | - | - | -
potassium proton antiporter irreversible, periplasmatic | H+ [periplasm] + potassium [cytosol] → H+ [cytosol] + potassium [periplasm] | several | - | - | -
Lactulose diffusion extracellular to periplasm | Lactulose [extracellular space] ⇌ Lactulose [periplasm] | several | - | - | -
Lactulose transport via proton symport, periplasmatic | H+ [periplasm] + Lactulose [periplasm] ⇌ H+ [cytosol] + Lactulose [cytosol] | several | - | - | -
D-lactate diffusion extracellular to periplasm | D-lactate [extracellular space] ⇌ D-lactate [periplasm] | several | - | - | -
D-Lactate Transport via Proton Symport, periplasmatic | H+ [periplasm] + D-lactate [periplasm] ⇌ H+ [cytosol] + D-lactate [cytosol] | several | - | - | -
L-lactate diffusion extracellular to periplasm | L-lactate [extracellular space] ⇌ L-lactate [periplasm] | several | - | - | -
L-Lactate Reversible Transport via Proton Symport, periplasmatic | H+ [periplasm] + L-lactate [periplasm] ⇌ H+ [cytosol] + L-lactate [cytosol] | several | - | - | -
Lactose diffusion extracellular to periplasm | Lactose [extracellular space] ⇌ Lactose [periplasm] | several | - | - | -
lactose transport via ABC system (import), periplasmatic | ATP [cytosol] + H2O [cytosol] + Lactose [periplasm] → ADP [cytosol] + H+ [cytosol] + Lactose [cytosol] + phosphate [cytosol] | several | - | - | -
Lactose transport via proton symport, periplasmatic | H+ [periplasm] + Lactose [periplasm] ⇌ H+ [cytosol] + Lactose [cytosol] | several | - | - | -
L-cysteate(1-) diffusion extracellular to periplasm | L-cysteate(1-) [extracellular space] ⇌ L-cysteate(1-) [periplasm] | several | - | - | -
L-cysteate transport via ABC system, periplasmatic | L-cysteate(1-) [periplasm] + ATP [cytosol] + H2O [cytosol] → L-cysteate(1-) [cytosol] + ADP [cytosol] + H+ [cytosol] + phosphate [cytosol] | several | - | - | -
L-leucine diffusion extracellular to periplasm | L-leucine [extracellular space] ⇌ L-leucine [periplasm] | several | - | - | -
L-leucine transport via ABC system, periplasmatic | ATP [cytosol] + H2O [cytosol] + L-leucine [periplasm] → ADP [cytosol] + H+ [cytosol] + L-leucine [cytosol] + phosphate [cytosol] | several | - | - | -
L-leucine reversible transport via proton symport, periplasmatic | H+ [periplasm] + L-leucine [periplasm] ⇌ H+ [cytosol] + L-leucine [cytosol] | several | - | - | -
beta-glucuronidase reaction product export Losartan-E3174/ losartan-M6, periplasmatic | Losartan-E3174/ losartan-M6 [cytosol] → Losartan-E3174/ losartan-M6 [periplasm] | several | - | - | -
Losartan-E3174/ losartan-M6 diffusion extracellular to periplasm | Losartan-E3174/ losartan-M6 [extracellular space] ⇌ Losartan-E3174/ losartan-M6 [periplasm] | several | - | - | -
Losartan-N1-glucuronide diffusion extracellular to periplasm | Losartan-N1-glucuronide [extracellular space] ⇌ Losartan-N1-glucuronide [periplasm] | several | - | - | -
Glucuronate transport in via proton symport Losartan-N1-glucuronide, periplasmatic | H+ [periplasm] + Losartan-N1-glucuronide [periplasm] → H+ [cytosol] + Losartan-N1-glucuronide [cytosol] | several | - | - | -
Losartan-M4 (glucuronide derivative) diffusion extracellular to periplasm | Losartan-M4 (glucuronide derivative) [extracellular space] ⇌ Losartan-M4 (glucuronide derivative) [periplasm] | several | - | - | -
Glucuronate transport in via proton symport Losartan-M4 (glucuronide derivative), periplasmatic | H+ [periplasm] + Losartan-M4 (glucuronide derivative) [periplasm] → H+ [cytosol] + Losartan-M4 (glucuronide derivative) [cytosol] | several | - | - | -
Losartan-N2-glucuronide / Losartan-M7 diffusion extracellular to periplasm | Losartan-N2-glucuronide / Losartan-M7 [extracellular space] ⇌ Losartan-N2-glucuronide / Losartan-M7 [periplasm] | several | - | - | -
Glucuronate transport in via proton symport Losartan-N2-glucuronide / Losartan-M7, periplasmatic | H+ [periplasm] + Losartan-N2-glucuronide / Losartan-M7 [periplasm] → H+ [cytosol] + Losartan-N2-glucuronide / Losartan-M7 [cytosol] | several | - | - | -
beta-glucuronidase reaction product export Losartan, periplasmatic | Losartan [cytosol] → Losartan [periplasm] | several | - | - | -
Losartan diffusion extracellular to periplasm | Losartan [extracellular space] ⇌ Losartan [periplasm] | several | - | - | -
Glycodeoxycholic Acid diffusion extracellular to periplasm | Glycodeoxycholic Acid [extracellular space] ⇌ Glycodeoxycholic Acid [periplasm] | several | - | - | -
Maltohexaose diffusion extracellular to periplasm | Maltohexaose [extracellular space] ⇌ Maltohexaose [periplasm] | several | - | - | -
maltohexaose transport via ABC system, periplasmatic | ATP [cytosol] + H2O [cytosol] + Maltohexaose [periplasm] → ADP [cytosol] + H+ [cytosol] + Maltohexaose [cytosol] + phosphate [cytosol] | several | - | - | -
maltotriose diffusion extracellular to periplasm | maltotriose [extracellular space] ⇌ maltotriose [periplasm] | several | - | - | -
Maltotriose transport via ABC system, periplasmatic | ATP [cytosol] + H2O [cytosol] + maltotriose [periplasm] → ADP [cytosol] + H+ [cytosol] + maltotriose [cytosol] + phosphate [cytosol] | several | 3.6.3 | - | -
Maltose diffusion extracellular to periplasm | Maltose [extracellular space] ⇌ Maltose [periplasm] | several | - | - | -
maltose transport via ABC system, periplasmatic | ATP [cytosol] + H2O [cytosol] + Maltose [periplasm] → ADP [cytosol] + H+ [cytosol] + Maltose [cytosol] + phosphate [cytosol] | several | 3.6.3.19 | - | -
maltose transport via PEP:Pyr PTS, periplasmatic | Maltose [periplasm] + Phosphoenolpyruvate [cytosol] → Maltose 6-phosphate [cytosol] + Pyruvate [cytosol] | several | - | - | -
(S)-malate(2-) diffusion extracellular to periplasm | L-malate [extracellular space] ⇌ L-malate [periplasm] | several | - | - | -
Malate transport via proton symport (2 H), periplasmatic | 2 H+ [periplasm] + L-malate [periplasm] → 2 H+ [cytosol] + L-malate [cytosol] | several | - | - | -
L-malate reversible transport via proton symport, periplasmatic | H+ [periplasm] + L-malate [periplasm] ⇌ H+ [cytosol] + L-malate [cytosol] | several | - | - | -
D-Mannose 6-phosphate diffusion extracellular to periplasm | D-Mannose 6-phosphate [extracellular space] ⇌ D-Mannose 6-phosphate [periplasm] | several | - | - | -
Mannose-6-phosphate transport via phosphate antiport, periplasmatic | D-Mannose 6-phosphate [periplasm] + 2 phosphate [cytosol] → D-Mannose 6-phosphate [cytosol] + 2 phosphate [periplasm] | several | - | - | -
mannotriose (beta-1,4) diffusion extracellular to periplasm | mannotriose (beta-1,4) [extracellular space] ⇌ mannotriose (beta-1,4) [periplasm] | several | - | - | -
mannotriose transport via ABC transporter, periplasmatic | ATP [cytosol] + H2O [cytosol] + mannotriose (beta-1,4) [periplasm] → ADP [cytosol] + H+ [cytosol] + mannotriose (beta-1,4) [cytosol] + phosphate [cytosol] | several | - | - | -
D-Mannose diffusion extracellular to periplasm | D-Mannose [extracellular space] ⇌ D-Mannose [periplasm] | several | - | - | -
mannose transport via ABC transporter, periplasmatic | ATP [cytosol] + H2O [cytosol] + D-Mannose [periplasm] → ADP [cytosol] + H+ [cytosol] + D-Mannose [cytosol] + phosphate [cytosol] | several | - | - | -
D-mannose transport via PEP:Pyr PTS, periplasmatic | D-Mannose [periplasm] + Phosphoenolpyruvate [cytosol] → D-Mannose 6-phosphate [cytosol] + Pyruvate [cytosol] | several | - | - | -
Midazolam-Glucuronide diffusion extracellular to periplasm | Midazolam-Glucuronide [extracellular space] ⇌ Midazolam-Glucuronide [periplasm] | several | - | - | -
Glucuronate transport in via proton symport Midazolam-glucuronide, periplasmatic | H+ [periplasm] + Midazolam-Glucuronide [periplasm] → H+ [cytosol] + Midazolam-Glucuronide [cytosol] | several | - | - | -
Midazolam Glucuronide diffusion extracellular to periplasm | Midazolam Glucuronide [extracellular space] ⇌ Midazolam Glucuronide [periplasm] | several | - | - | -
Glucuronate transport in via proton symport Midazolam Glucuronide, periplasmatic | H+ [periplasm] + Midazolam Glucuronide [periplasm] → H+ [cytosol] + Midazolam Glucuronide [cytosol] | several | - | - | -
beta-glucuronidase reaction product export Midazolam, periplasmatic | Midazolam [cytosol] → Midazolam [periplasm] | several | - | - | -
Midazolam diffusion extracellular to periplasm | Midazolam [extracellular space] ⇌ Midazolam [periplasm] | several | - | - | -
Melibiose diffusion extracellular to periplasm | Melibiose [extracellular space] ⇌ Melibiose [periplasm] | several | - | - | -
Melibiose transport in via symport, reversible, periplasmatic | H+ [periplasm] + Melibiose [periplasm] ⇌ H+ [cytosol] + Melibiose [cytosol] | several | - | - | -
methanol diffusion extracellular to periplasm | methanol [extracellular space] ⇌ methanol [periplasm] | several | - | - | -
Methanol Diffusion, periplasmatic | methanol [periplasm] ⇌ methanol [cytosol] | several | - | - | -
L-methionyl-L-alanine diffusion extracellular to periplasm | L-methionyl-L-alanine [extracellular space] ⇌ L-methionyl-L-alanine [periplasm] | several | - | - | -
L-methionyl-L-alanine transport via ABC system, periplasmatic | ATP [cytosol] + H2O [cytosol] + L-methionyl-L-alanine [periplasm] → ADP [cytosol] + H+ [cytosol] + L-methionyl-L-alanine [cytosol] + phosphate [cytosol] | several | - | - | -
L-methionine-R-sulfoxide diffusion extracellular to periplasm | L-methionine-R-sulfoxide [extracellular space] ⇌ L-methionine-R-sulfoxide [periplasm] | several | - | - | -
L-methionine R-oxide transport via ABC system, periplasmatic | ATP [cytosol] + H2O [cytosol] + L-methionine-R-sulfoxide [periplasm] → ADP [cytosol] + H+ [cytosol] + L-methionine-R-sulfoxide [cytosol] + phosphate [cytosol] | several | - | - | -
L-Methionine Sulfoxide diffusion extracellular to periplasm | L-Methionine Sulfoxide [extracellular space] ⇌ L-Methionine Sulfoxide [periplasm] | several | - | - | -
L-methionine S-oxide transport via ABC system, periplasmatic | ATP [cytosol] + H2O [cytosol] + L-Methionine Sulfoxide [periplasm] → ADP [cytosol] + H+ [cytosol] + L-Methionine Sulfoxide [cytosol] + phosphate [cytosol] | several | - | - | -
D-Methionine diffusion extracellular to periplasm | D-Methionine [extracellular space] ⇌ D-Methionine [periplasm] | several | - | - | -
D-methionine transport via ABC system, periplasmatic | ATP [cytosol] + H2O [cytosol] + D-Methionine [periplasm] → ADP [cytosol] + H+ [cytosol] + D-Methionine [cytosol] + phosphate [cytosol] | several | - | - | -
L-methionine diffusion extracellular to periplasm | L-methionine [extracellular space] ⇌ L-methionine [periplasm] | several | - | - | -
magnesium diffusion extracellular to periplasm | magnesium [extracellular space] ⇌ magnesium [periplasm] | several | - | - | -
magnesium transport via ABC system, periplasmatic | ATP [cytosol] + H2O [cytosol] + magnesium [periplasm] → ADP [cytosol] + H+ [cytosol] + magnesium [cytosol] + phosphate [cytosol] | several | - | - | -
magnesium transport in/out via permease (no H+), periplasmatic | magnesium [cytosol] ⇌ magnesium [periplasm] | several | - | - | -
Misonidazole Glucuronide diffusion extracellular to periplasm | Misonidazole Glucuronide [extracellular space] ⇌ Misonidazole Glucuronide [periplasm] | several | - | - | -
Glucuronate transport in via proton symport Misonidazole Glucuronide, periplasmatic | H+ [periplasm] + Misonidazole Glucuronide [periplasm] → H+ [cytosol] + Misonidazole Glucuronide [cytosol] | several | - | - | -
beta-glucuronidase reaction product export Misonidazole, periplasmatic | Misonidazole [cytosol] → Misonidazole [periplasm] | several | - | - | -
Misonidazole diffusion extracellular to periplasm | Misonidazole [extracellular space] ⇌ Misonidazole [periplasm] | several | - | - | -
Menaquinone Secretion/ Uptake (Menaquinone 8), periplasmatic | Menaquinone 8 [cytosol] ⇌ Menaquinone 8 [periplasm] | several | - | - | -
Menaquinone 8 diffusion extracellular to periplasm | Menaquinone 8 [extracellular space] ⇌ Menaquinone 8 [periplasm] | several | - | - | -
Mn2+ diffusion extracellular to periplasm | Mn2+ [extracellular space] ⇌ Mn2+ [periplasm] | several | - | - | -
manganese transport via ABC system, periplasmatic | ATP [cytosol] + H2O [cytosol] + Mn2+ [periplasm] → ADP [cytosol] + H+ [cytosol] + Mn2+ [cytosol] + phosphate [cytosol] | several | - | - | -
manganese transport in via proton symport, periplasmatic | H+ [periplasm] + Mn2+ [periplasm] → H+ [cytosol] + Mn2+ [cytosol] | several | - | - | -
D-Mannitol diffusion extracellular to periplasm | D-Mannitol [extracellular space] ⇌ D-Mannitol [periplasm] | several | - | - | -
mannitol transport via PEP:Pyr PTS, periplasmatic | D-Mannitol [periplasm] + Phosphoenolpyruvate [cytosol] → D-Mannitol 1-phosphate [cytosol] + Pyruvate [cytosol] | several | - | - | -

Subsystem: Transport, periplasmatic